MegaModel for ASV00001 from 2 GCFs (ModelSEED/ProjectNotebooks): Terpenoid backbone biosynthesis
Organism: an organism or community that the file does not name
6 reactions and 4 genes.
The model file names no subsystems; reactions are grouped by the subsystem or pathway that their identifiers have in BiGG, VMH, KEGG or MetaCyc, so a group may be only a fragment of its pathway.

- 1-hydroxy-2-methyl-2-(E)-butenyl 4-diphosphate + proton + Nicotinamide adenine dinucleotide phosphate - reduced <=> Dimethylallyl diphosphate + Water + Nicotinamide adenine dinucleotide phosphate in the cytosol. 4-hydroxy-3-methylbut-2-enyl diphosphate reductase (NADP), reversible (EC 1.17.1.2), encoded by A4V09_RS06000 or A4V09_RS06005.
- 1-deoxy-D-xylulose 5-phosphate + proton + Nicotinamide adenine dinucleotide phosphate - reduced <=> 2-C-methyl-D-erythritol 4-phosphate + Nicotinamide adenine dinucleotide phosphate in the cytosol. 1-deoxy-D-xylulose reductoisomerase, reversible (EC 1.1.1.267), encoded by A4V09_RS04765.
- 1-hydroxy-2-methyl-2-(E)-butenyl 4-diphosphate + proton + Nicotinamide adenine dinucleotide phosphate - reduced => Water + Isopentenyl diphosphate + Nicotinamide adenine dinucleotide phosphate in the cytosol. isopentenyl-diphosphateNAD(P)+ oxidoreductase (EC 1.17.1.2), encoded by A4V09_RS06000 or A4V09_RS06005.
- 2-trans,6-trans,10-trans-geranylgeranyl diphosphate(3-) + Isopentenyl diphosphate => all-trans-Pentaprenyl diphosphate + Diphosphate in the cytosol. geranylgeranyltranstransferase (EC 2.5.1.81), encoded by A4V09_RS06060.
- Isopentenyl diphosphate + all-trans-Pentaprenyl diphosphate => all-trans-Hexaprenyl diphosphate + Diphosphate in the cytosol. trans-pentaprenyltranstransferase (EC 2.5.1.90), encoded by A4V09_RS06060.
- all-trans-Heptaprenyl diphosphate + Isopentenyl diphosphate => all-trans-Octaprenyl diphosphate + Diphosphate in the cytosol. all-trans-Heptaprenyltransferase (EC 2.5.1.90), no gene assigned.

Genes: A4V09_RS06000, A4V09_RS06005, A4V09_RS04765, A4V09_RS06060